# Biosynthesis of unsaturated fatty acids - Roseateles sp. L2-2
KEGG pathway rog01040
Organism: Roseateles sp. L2-2 (Prokaryotes > Bacteria > Betaproteobacteria > Roseateles)
Projected from a reference pathway through KEGG orthologs, so not all of it need apply to this organism.
Only part of this genome's gene assignments is listed here.
Class: Metabolism > Lipid metabolism

[Reactions]
Palmitoyl-CoA => Hexadecanoic acid. Palmitoyl-CoA + H2O <=> CoA + Hexadecanoic acid (R01274, EC 3.1.2.-). Catalysed by acyl-CoA thioesterase: ACQZ13_24170.
